Cofactor and Prosthetic Group Biosynthesis in Enhydrobacter aerosaccus ATCC 27094
Subsystem of EMBL GEMs Enhydrobacter aerosaccus ATCC 27094, a genome-scale metabolic model of Enhydrobacter aerosaccus ATCC 27094. It holds 137 reactions and 129 genes.
The model file names no subsystems; reactions are grouped by the subsystem or pathway that their identifiers have in BiGG, VMH, KEGG or MetaCyc, so a group may be only a fragment of its pathway.

1. 4-aminobenzoate synthase (ADCL), EC 4.1.3.38
   4-amino-4-deoxychorismate -> 4-Aminobenzoate + H+ + Pyruvate  (cytosol)
   Genes: WP_085933281.1

2. Dihydropteroate synthase (DHPS2), EC 2.5.1.15
   4-Aminobenzoate + 6-hydroxymethyl-dihydropterin pyrophosphate -> Dihydropteroate + Diphosphate  (cytosol)
   Genes: WP_085932443.1

3. Dihydrofolate synthase (DHFS), EC 6.3.2.17
   ATP + Dihydropteroate + L-Glutamate -> ADP + 7,8-Dihydrofolate + H+ + Phosphate  (cytosol)
   Genes: WP_085932443.1 or WP_085936924.1

4. Dihydrofolate reductase (DHFR), EC 1.5.1.3
   7,8-Dihydrofolate + H+ + Nicotinamide adenine dinucleotide phosphate - reduced <-> Nicotinamide adenine dinucleotide phosphate + 5,6,7,8-Tetrahydrofolate  (cytosol)

5. S-adenosylmethione:2-demthylmenaquinole methyltransferase (menaquinone 8) (AMMQLT8), EC 2.1.1.163
   2-Demethylmenaquinol 8 + S-Adenosyl-L-methionine -> S-Adenosyl-L-homocysteine + H+ + Menaquinol 8  (cytosol)
   Genes: WP_085933687.1 or WP_085934631.1

6. 4-amino-2-methyl-5-phosphomethylpyrimidine synthetase (AMPMS)
   5-amino-1-(5-phospho-D-ribosyl)imidazole + H2O -> 4-Amino-2-methyl-5-phosphomethylpyrimidine + 2 Formate + 4 H+  (cytosol)
   Genes: WP_085934581.1

7. Phosphomethylpyrimidine kinase (PMPK), EC 2.7.4.7
   4-Amino-2-methyl-5-phosphomethylpyrimidine + ATP -> 2-Methyl-4-amino-5-hydroxymethylpyrimidine diphosphate + ADP  (cytosol)
   Genes: WP_085932445.1

8. Thiamine-phosphate diphosphorylase (TMPPP), EC 2.5.1.3
   2-Methyl-4-amino-5-hydroxymethylpyrimidine diphosphate + 4-Methyl-5-(2-phosphoethyl)-thiazole + H+ -> Diphosphate + Thiamin monophosphate  (cytosol)
   Genes: WP_085932408.1 or WP_085932445.1 or WP_085934324.1

9. Thiamine-phosphate kinase (TMPK), EC 2.7.4.16
   ATP + Thiamin monophosphate -> ADP + Thiamine diphosphate  (cytosol)
   Genes: WP_085933111.1

10. 4-amino-2-methyl-5-phosphomethylpyrimidine synthetase (AMPMS2)
   5-amino-1-(5-phospho-D-ribosyl)imidazole + H2O + Nicotinamide adenine dinucleotide -> 4-Amino-2-methyl-5-phosphomethylpyrimidine + 2 Formate + 3 H+ + Nicotinamide adenine dinucleotide - reduced  (cytosol)
   Genes: WP_085934581.1

11. L-aspartate oxidase (ASPO3)
   L-Aspartate + Ubiquinone-8 -> H+ + Iminoaspartate + Ubiquinol-8  (cytosol)
   Genes: WP_085932269.1

12. Quinolinate synthase (QULNS), EC 2.5.1.72
   Dihydroxyacetone phosphate + Iminoaspartate -> 2 H2O + Phosphate + Quinolinate  (cytosol)
   Genes: WP_085933488.1

13. Nicotinate-nucleotide diphosphorylase (carboxylating) (NNDPR), EC 2.4.2.19
   2 H+ + 5-Phospho-alpha-D-ribose 1-diphosphate + Quinolinate -> CO2 + Nicotinate D-ribonucleotide + Diphosphate  (cytosol)
   Genes: WP_085932268.1

14. L-aspartate oxidase (ASPO5), EC 1.5.99
   L-Aspartate + Fumarate -> H+ + Iminoaspartate + Succinate  (cytosol)
   Genes: WP_085932269.1

15. L-aspartate oxidase (ASPO6), EC 1.4.3.16
   L-Aspartate + O2 -> H+ + Hydrogen peroxide + Iminoaspartate  (cytosol)
   Genes: WP_085932269.1

16. Biotin synthase (ala-L producing) (BTS2)
   L-Cysteine + Dethiobiotin -> L-Alanine + Biotin + 2 H+  (cytosol)
   Genes: WP_085932256.1

17. Alanine transaminase (ALATA_L2)
   L-Alanine + Pyridoxal 5'-phosphate -> Pyridoxamine 5'-phosphate + Pyruvate  (cytosol)
   Genes: WP_085932135.1 or WP_085933117.1

18. Hypothetical enyme (HYPOE), EC 3.1.3.74
   H2O + Pyridoxamine 5'-phosphate -> Phosphate + Pyridoxamine  (cytosol)

19. Pyridoxamine kinase (PYDAMK), EC 2.7.1.35
   ATP + Pyridoxamine -> ADP + H+ + Pyridoxamine 5'-phosphate  (cytosol)
   Genes: WP_085934483.1

20. Pyridoxamine 5'-phosphate oxidase (PYAM5PO), EC 1.4.3.5
   H2O + O2 + Pyridoxamine 5'-phosphate -> Hydrogen peroxide + Ammonium + Pyridoxal 5'-phosphate  (cytosol)
   Genes: WP_085936008.1

21. D-alanine transaminase (ALATA_D2)
   D-Alanine + Pyridoxal 5'-phosphate -> Pyridoxamine 5'-phosphate + Pyruvate  (cytosol)
   Genes: WP_085932135.1 or WP_085933117.1

22. Pyridoxal 5-phosphate phosphatase (PYDXPP), EC 3.1.3.74
   H2O + Pyridoxal 5'-phosphate -> Phosphate + Pyridoxal  (cytosol)
   Genes: WP_085934483.1 or WP_085936705.1

23. Pyridoxal kinase (PYDXK), EC 2.7.1.35
   ATP + Pyridoxal -> ADP + H+ + Pyridoxal 5'-phosphate  (cytosol)
   Genes: WP_085934483.1

24. Biotin synthase (BTS3r), EC 2.8.1.6
   Dethiobiotin + 2 Sulfur <-> Biotin + Hydrogen sulfide  (cytosol)

25. Biotin synthase (BTS4), EC 2.8.1.6
   S-Adenosyl-L-methionine + Dethiobiotin + Sulfur -> Biotin + 5'-Deoxyadenosine + H+ + L-Methionine  (cytosol)
   Genes: WP_085932256.1

26. 5'-deoxyadenosine nuclosidase (5DOAN)
   5'-Deoxyadenosine + H2O -> 5'-deoxyribose + Adenine  (cytosol)

27. Cyclic pyranopterin monophosphate synthase (CPMPS), EC 4.1.99.18
   GTP + H2O -> Cyclic pyranopterin monophosphate + Diphosphate  (cytosol)

28. Molybdopterin synthase (MPTS)
   Cyclic pyranopterin monophosphate + Cu2+ + 2 MoaD Protein with thiocarboxylate -> 5 H+ + 2 MoaD Protein with carboxylate + Molybdopterin  (cytosol)
   Genes: WP_085934319.1 and WP_085934764.1

29. Molybdopterin synthase sulfurylase (MPTSS)
   ATP + H+ + MoaD Protein with carboxylate -> MoaD Protein with bound AMP + Diphosphate  (cytosol)
   Genes: WP_085934323.1

30. MoaD sulfuration (nadh, assumed) (MOADSUx)
   IscS with bound sulfur + MoaD Protein with bound AMP + Nicotinamide adenine dinucleotide - reduced -> AMP + IscS sulfur acceptor protein + MoaD Protein with thiocarboxylate + Nicotinamide adenine dinucleotide  (cytosol)
   Genes: WP_085933199.1 and WP_085934319.1

31. ISC Cysteine desulfuration (ICYSDS)
   L-Cysteine + IscS sulfur acceptor protein -> L-Alanine + IscS with bound sulfur  (cytosol)
   Genes: WP_085933199.1 or WP_085933200.1

32. ISC [2Fe-2S] regeneration (I2FE2SR)
   [2Fe-1S] desulfurated iron-sulfur cluster + IscS with bound sulfur + IscU scaffold protein -> 4 H+ + IscS sulfur acceptor protein + IscU with bound [2Fe-2S] cluster  (cytosol)
   Genes: WP_085933198.1 and WP_085933199.1

33. ISC [2Fe-2S] Synthesis II (I2FE2SS2)
   Flavin adenine dinucleotide reduced + 2 Fe2+ + 2 IscS with bound sulfur + IscU with bound [2Fe-2S] cluster -> Flavin adenine dinucleotide oxidized + 6 H+ + 2 IscS sulfur acceptor protein + IscU with two bound [2Fe-2S] clusters  (cytosol)

34. ISC [4Fe-4S] Reduction (I4FE4SR)
   Flavin adenine dinucleotide reduced + 2 H+ + IscU with two bound [2Fe-2S] clusters -> Flavin adenine dinucleotide oxidized + IscU with bound [4Fe-4S] cluster  (cytosol)
   Genes: WP_085933198.1

35. ISC [4Fe-4S] Transfer (I4FE4ST)
   4 H+ + IscU with bound [4Fe-4S] cluster -> [4Fe-4S] iron-sulfur cluster + IscU scaffold protein  (cytosol)
   Genes: WP_085933198.1 and WP_085933576.1

36. Iron-sulfur cluster damage (peroxide, spontaneous) (FESD1s)
   2 [4Fe-4S] iron-sulfur cluster + 2 H+ + Hydrogen peroxide -> 2 [3Fe-4S] damaged iron-sulfur cluster + 2 Fe3+ + 2 H2O  (cytosol)
   Genes: none (spontaneous)

37. Iron-sulfur cluster repair (FESR)
   [3Fe-4S] damaged iron-sulfur cluster + Fe2+ -> [4Fe-4S] iron-sulfur cluster  (cytosol)
   Genes: WP_085935348.1

38. Lipoate synthase (LIPOS)
   [4Fe-4S] iron-sulfur cluster + 2 S-Adenosyl-L-methionine + H+ + Nicotinamide adenine dinucleotide + Octanoate (protein bound) -> [2Fe-2S] iron-sulfur cluster + 2 5'-Deoxyadenosine + 2 Fe2+ + Lipoate (protein bound) + 2 L-Methionine + Nicotinamide adenine dinucleotide - reduced  (cytosol)
   Genes: WP_085932933.1

39. Biotin synthase (BTS5)
   [2Fe-2S] iron-sulfur cluster + S-Adenosyl-L-methionine + Dethiobiotin -> [2Fe-1S] desulfurated iron-sulfur cluster + Biotin + 5'-Deoxyadenosine + H+ + L-Methionine  (cytosol)
   Genes: WP_085932256.1

40. Ferrochelatase (FCLT), EC 4.99.1.1
   Fe2+ + Protoporphyrin -> 2 H+ + Protoheme  (cytosol)
   Genes: WP_085935079.1

41. Heme O synthase (HEMEOS), EC 2.5.1.-
   Farnesyl diphosphate + H2O + Protoheme -> Heme O + Diphosphate  (cytosol)
   Genes: WP_085932028.1

42. Sirohydrochlorin ferrochelatase (SHCHF), EC 4.99.1.4
   Fe2+ + Sirohydrochlorin -> 3 H+ + Siroheme  (cytosol)
   Genes: WP_085932632.1 or WP_085934187.1 or WP_085934890.1

43. ISC [2Fe-2S] Transfer (I2FE2ST)
   4 H+ + IscU with bound [2Fe-2S] cluster -> [2Fe-2S] iron-sulfur cluster + IscU scaffold protein  (cytosol)
   Genes: WP_085933198.1 and WP_085933576.1

44. Molybdopterin adenylyltransferase (MPTAT), EC 2.7.7.75
   ATP + H+ + Molybdopterin -> Adenylated molybdopterin + Diphosphate  (cytosol)
   Genes: WP_085934068.1

45. Bis-molybdenum cofactor synthase (BMOCOS)
   Molybdenum cofactor + Adenylated molybdopterin -> AMP + Bis-molybdenum cofactor + Cu2+  (cytosol)
   Genes: WP_085932901.1

46. Bis-molybdopterin guanine dinucleotide synthase (single GDP) (BMOGDS1)
   Bis-molybdenum cofactor + GTP + H+ -> Bis-molybdopterin mono-guanine dinucleotide + Diphosphate  (cytosol)
   Genes: WP_085931775.1 or WP_085935981.1 or (WP_085931775.1 and WP_085935981.1)

47. Bis-molybdopterin guanine dinucleotide synthase (BMOGDS2)
   Bis-molybdopterin mono-guanine dinucleotide + GTP + H+ -> Bis-molybdopterin guanine dinucleotide + Diphosphate  (cytosol)
   Genes: WP_085931775.1 or WP_085935981.1 or (WP_085931775.1 and WP_085935981.1)

48. Molybdenum cofactor synthase (MOCOS)
   2 H+ + Molybdate + Adenylated molybdopterin -> AMP + Cu2+ + H2O + Molybdenum cofactor  (cytosol)
   Genes: WP_085932901.1

49. 3,4-Dihydroxy-2-butanone-4-phosphate synthase (DB4PS), EC 4.1.99.12
   D-Ribulose 5-phosphate -> 3,4-dihydroxy-2-butanone 4-phosphate + Formate + H+  (cytosol)
   Genes: WP_085933114.1 or WP_085934839.1

50. Riboflavin synthase (RBFSa), EC 2.5.1.78
   4-(1-D-Ribitylamino)-5-aminouracil + 3,4-dihydroxy-2-butanone 4-phosphate -> 6,7-Dimethyl-8-(1-D-ribityl)lumazine + 2 H2O + Phosphate  (cytosol)
   Genes: WP_085933113.1 or (WP_085933113.1 and WP_085933115.1)

51. Riboflavin synthase (RBFSb), EC 2.5.1.9
   2 6,7-Dimethyl-8-(1-D-ribityl)lumazine -> 4-(1-D-Ribitylamino)-5-aminouracil + Riboflavin  (cytosol)
   Genes: WP_085933113.1 or WP_085933115.1 or (WP_085933113.1 and WP_085933115.1)

52. Riboflavin kinase (RBFK), EC 2.7.1.26
   ATP + Riboflavin -> ADP + FMN + H+  (cytosol)
   Genes: WP_085934252.1 or WP_085936874.1

53. FMN adenylyltransferase (FMNAT), EC 2.7.7.2
   ATP + FMN + H+ -> Flavin adenine dinucleotide oxidized + Diphosphate  (cytosol)
   Genes: WP_085936874.1

54. FMN reductase (FMNRx), EC 1.5.1.42
   FMN + H+ + Nicotinamide adenine dinucleotide - reduced -> Reduced FMN + Nicotinamide adenine dinucleotide  (cytosol)
   Genes: WP_085933090.1 or WP_085938011.1

55. FMN reductase (FMNRx2), EC 1.5.1.39
   FMN + H+ + Nicotinamide adenine dinucleotide phosphate - reduced -> Reduced FMN + Nicotinamide adenine dinucleotide phosphate  (cytosol)
   Genes: WP_085938011.1

56. 1,4-dihydroxy-2-napthoyl-CoA synthase (DHNCOAS)
   H+ + O-Succinylbenzoyl-CoA -> 1,4-dihydroxy-2-napthoyl-CoA + H2O  (cytosol)
   Genes: WP_085936963.1

57. 1,4-dihydroxy-2-napthoyl-CoA thioesterase (DHNCOAT)
   1,4-dihydroxy-2-napthoyl-CoA + H2O -> Coenzyme A + 1,4-Dihydroxy-2-naphthoate + H+  (cytosol)
   Genes: WP_085932435.1

58. 1,4-dihydroxy-2-naphthoate octaprenyltransferase (DHNAOT)
   1,4-Dihydroxy-2-naphthoate + All-trans-Octaprenyl diphosphate -> 2-Demethylmenaquinone 8 + CO2 + H+ + Diphosphate  (cytosol)

59. S-adenosylmethione:2-demethylmenaquinone methyltransferase (AMMQT8_2)
   2-Demethylmenaquinone 8 + S-Adenosyl-L-methionine -> S-Adenosyl-L-homocysteine + H+ + Menaquinone 8  (cytosol)
   Genes: WP_085934631.1

60. L-aspartate oxidase (ASPO4)
   L-Aspartate + Menaquinone 8 -> H+ + Iminoaspartate + Menaquinol 8  (cytosol)
   Genes: WP_085932269.1

61. 1-Deoxy-D-xylulose kinase (DXYLK), EC 2.7.1
   ATP + 1-deoxy-D-xylulose -> ADP + 1-deoxy-D-xylulose 5-phosphate + H+  (cytosol)

62. 1-deoxy-D-xylulose reductoisomerase (DXPRIi), EC 1.1.1.267
   1-deoxy-D-xylulose 5-phosphate + H+ + Nicotinamide adenine dinucleotide phosphate - reduced -> 2-C-methyl-D-erythritol 4-phosphate + Nicotinamide adenine dinucleotide phosphate  (cytosol)
   Genes: WP_085932887.1

63. 2-C-methyl-D-erythritol 4-phosphate cytidylyltransferase (MEPCT), EC 2.7.7.60
   2-C-methyl-D-erythritol 4-phosphate + CTP + H+ -> 4-(cytidine 5'-diphospho)-2-C-methyl-D-erythritol + Diphosphate  (cytosol)
   Genes: WP_085932936.1

64. 4-(cytidine 5'-diphospho)-2-C-methyl-D-erythritol kinase (CDPMEK), EC 2.7.1.148
   4-(cytidine 5'-diphospho)-2-C-methyl-D-erythritol + ATP -> 2-phospho-4-(cytidine 5'-diphospho)-2-C-methyl-D-erythritol + ADP + H+  (cytosol)
   Genes: WP_085933760.1

65. 2-C-methyl-D-erythritol 2,4-cyclodiphosphate synthase (MECDPS), EC 4.6.1.12
   2-phospho-4-(cytidine 5'-diphospho)-2-C-methyl-D-erythritol -> 2-C-methyl-D-erythritol 2,4-cyclodiphosphate + CMP  (cytosol)
   Genes: WP_085932936.1

66. 2C-methyl-D-erythritol 2,4 cyclodiphosphate dehydratase (MECDPDH2)
   2-C-methyl-D-erythritol 2,4-cyclodiphosphate + Nicotinamide adenine dinucleotide - reduced -> 1-hydroxy-2-methyl-2-(E)-butenyl 4-diphosphate + H2O + Nicotinamide adenine dinucleotide  (cytosol)
   Genes: WP_085935615.1 or WP_085937350.1

67. 1-hydroxy-2-methyl-2-(E)-butenyl 4-diphosphate reductase (dmpp) (DMPPS), EC 1.17.1.2
   H+ + 1-hydroxy-2-methyl-2-(E)-butenyl 4-diphosphate + Nicotinamide adenine dinucleotide - reduced -> Dimethylallyl diphosphate + H2O + Nicotinamide adenine dinucleotide  (cytosol)
   Genes: WP_085934742.1 or WP_085935376.1

68. Dimethylallyltranstransferase (DMATT), EC 2.5.1.1
   Dimethylallyl diphosphate + Isopentenyl diphosphate -> Geranyl diphosphate + Diphosphate  (cytosol)
   Genes: WP_085932605.1 or WP_085936937.1

69. Geranyltranstransferase (GRTT), EC 2.5.1.10
   Geranyl diphosphate + Isopentenyl diphosphate -> Farnesyl diphosphate + Diphosphate  (cytosol)
   Genes: WP_085932605.1 or WP_085934139.1 or WP_085936260.1 or WP_085936937.1

70. Octaprenyl pyrophosphate synthase (OCTDPS), EC 2.5.1.90
   Farnesyl diphosphate + 5 Isopentenyl diphosphate -> All-trans-Octaprenyl diphosphate + 5 Diphosphate  (cytosol)
   Genes: WP_085936937.1

71. Hydroxybenzoate octaprenyltransferase (HBZOPT), EC 2.5.1.39
   4-Hydroxybenzoate + All-trans-Octaprenyl diphosphate -> 3-Octaprenyl-4-hydroxybenzoate + Diphosphate  (cytosol)
   Genes: WP_085936246.1

72. Octaprenyl-hydroxybenzoate decarboxylase (OPHBDC), EC 4.1.1.98
   3-Octaprenyl-4-hydroxybenzoate + H+ -> 2-Octaprenylphenol + CO2  (cytosol)
   Genes: WP_085936075.1 or WP_085936848.1 or WP_085936849.1 or (WP_085936075.1 and WP_085936849.1)

73. 2-Octaprenylphenol hydroxylase (OPHHX)
   2-Octaprenylphenol + 0.5 O2 -> 2-Octaprenyl-6-hydroxyphenol  (cytosol)
   Genes: WP_085934630.1

74. Undecaprenyl diphosphate synthase (UDCPDPS), EC 2.5.1, 2.5.1.31, 2.5.1.
   Farnesyl diphosphate + 8 Isopentenyl diphosphate -> 8 Diphosphate + Undecaprenyl diphosphate  (cytosol)
   Genes: WP_085932885.1

75. 1-hydroxy-2-methyl-2-(E)-butenyl 4-diphosphate reductase (ipdp) (IPDPS), EC 1.17.1.2
   H+ + 1-hydroxy-2-methyl-2-(E)-butenyl 4-diphosphate + Nicotinamide adenine dinucleotide - reduced -> H2O + Isopentenyl diphosphate + Nicotinamide adenine dinucleotide  (cytosol)
   Genes: WP_085934742.1 or WP_085935376.1

76. Pyridoxine 5'-phosphate synthase (PDX5PS)
   1-deoxy-D-xylulose 5-phosphate + Nicotinamide adenine dinucleotide + O-Phospho-4-hydroxy-L-threonine -> CO2 + H+ + 2 H2O + Nicotinamide adenine dinucleotide - reduced + Pyridoxine 5'-phosphate + Phosphate  (cytosol)
   Genes: WP_085932307.1 and WP_085932660.1

77. Pyridoxine 5'-phosphate oxidase (PDX5POi), EC 1.4.3.5
   O2 + Pyridoxine 5'-phosphate -> Hydrogen peroxide + Pyridoxal 5'-phosphate  (cytosol)
   Genes: WP_085936008.1

78. Pyridoxine 5-phosphate phosphatase (PDXPP), EC 3.1.3.74
   H2O + Pyridoxine 5'-phosphate -> Phosphate + Pyridoxine  (cytosol)
   Genes: WP_085934483.1 or WP_085936705.1

79. Pyridoxine kinase (PYDXNK), EC 2.7.1.35
   ATP + Pyridoxine -> ADP + H+ + Pyridoxine 5'-phosphate  (cytosol)
   Genes: WP_085934483.1

80. Thiazole phosphate synthesis (THZPSN)
   ATP + L-Cysteine + 1-deoxy-D-xylulose 5-phosphate + L-Tyrosine -> 4-Methyl-5-(2-phosphoethyl)-thiazole + L-Alanine + AMP + CO2 + H+ + H2O + Diphosphate + 4-Hydroxy-benzyl alcohol  (cytosol)
   Genes: WP_085934325.1

81. Erythrose 4-phosphate dehydrogenase (E4PD), EC 1.2.1.72
   D-Erythrose 4-phosphate + H2O + Nicotinamide adenine dinucleotide <-> 4-Phospho-D-erythronate + 2 H+ + Nicotinamide adenine dinucleotide - reduced  (cytosol)
   Genes: WP_085932425.1

82. Erythronate 4-phosphate (4per) dehydrogenase (PERD), EC 1.1.1.290
   4-Phospho-D-erythronate + Nicotinamide adenine dinucleotide <-> H+ + Nicotinamide adenine dinucleotide - reduced + 2-Oxo-3-hydroxy-4-phosphobutanoate  (cytosol)
   Genes: WP_085932528.1

83. O-Phospho-4-hydroxy-L-threonine:2-oxoglutarate aminotransferase (OHPBAT), EC 2.6.1.52
   L-Glutamate + 2-Oxo-3-hydroxy-4-phosphobutanoate <-> 2-Oxoglutarate + O-Phospho-4-hydroxy-L-threonine  (cytosol)

84. 4-Hydroxy-L-threonine synthase (4HTHRS), EC 4.2.3.1
   H2O + O-Phospho-4-hydroxy-L-threonine -> 4-Hydroxy-L-threonine + Phosphate  (cytosol)
   Genes: WP_085932034.1 or WP_085934225.1

85. FAD reductase (FADRx), EC 1.5.1.45
   Flavin adenine dinucleotide oxidized + H+ + Nicotinamide adenine dinucleotide - reduced -> Flavin adenine dinucleotide reduced + Nicotinamide adenine dinucleotide  (cytosol)
   Genes: WP_085936892.1

86. GDP diphosphokinase (GDPDPK), EC 2.7.6.5
   ATP + GDP -> AMP + H+ + Guanosine 3',5'-bis(diphosphate)  (cytosol)
   Genes: WP_085932306.1

87. Guanosine-3',5'-bis(diphosphate) 3'-diphosphatase (PPGPPDP), EC 3.1.7.2
   H2O + Guanosine 3',5'-bis(diphosphate) -> GDP + Diphosphate  (cytosol)
   Genes: WP_085932306.1

88. Gamma-glutamylcysteine synthetase (GLUCYS), EC 6.3.2.2
   ATP + L-Cysteine + L-Glutamate -> ADP + Gamma-L-Glutamyl-L-cysteine + H+ + Phosphate  (cytosol)

89. Glutathione synthetase (GTHS), EC 6.3.2.3
   ATP + Gamma-L-Glutamyl-L-cysteine + Glycine -> ADP + Reduced glutathione + H+ + Phosphate  (cytosol)
   Genes: WP_085936430.1

90. Formaldehyde glutathione ligase (spontaneous) (FALGTHLs), EC 4.4.1.22
   Formaldehyde + Reduced glutathione <-> Hydroxymethylglutathione  (cytosol)
   Genes: none (spontaneous)

91. Formaldehyde dehydrogenase (FALDH2), EC 1.1.1, 1.1.1.284
   Hydroxymethylglutathione + Nicotinamide adenine dinucleotide <-> S-Formylglutathione + H+ + Nicotinamide adenine dinucleotide - reduced  (cytosol)
   Genes: WP_085933903.1

92. S-Formylglutathione hydralase (SFGTHi), EC 3.1.2.12
   S-Formylglutathione + H2O -> Formate + Reduced glutathione + H+  (cytosol)

93. Glutathione oxidoreductase (GTHOr), EC 1.8.1.7
   Oxidized glutathione + H+ + Nicotinamide adenine dinucleotide phosphate - reduced <-> 2 Reduced glutathione + Nicotinamide adenine dinucleotide phosphate  (cytosol)
   Genes: WP_085935941.1

94. Glutathione hydralase (periplasmic) (GTHRDHpp), EC 3.4.19, 3.4.19.13
   Reduced glutathione + H2O -> Cys-Gly + L-Glutamate  (periplasm)
   Genes: WP_085933547.1 or WP_085935913.1

95. GTP cyclohydrolase I (GTPCI), EC 3.5.4.16
   GTP + H2O -> 2-Amino-4-hydroxy-6-(erythro-1,2,3-trihydroxypropyl)dihydropteridine triphosphate + Formate + H+  (cytosol)
   Genes: WP_085936858.1 or WP_085936987.1

96. Dihydroneopterin triphosphate pyrophosphatase (DNTPPA), EC 3.6.1.67
   2-Amino-4-hydroxy-6-(erythro-1,2,3-trihydroxypropyl)dihydropteridine triphosphate + H2O -> Dihydroneopterin monophosphate + H+ + Diphosphate  (cytosol)
   Genes: WP_085934025.1 or WP_085934603.1 or WP_085935147.1 or WP_085935171.1 or WP_085936569.1 or WP_085936613.1 or WP_085937171.1 or WP_085937523.1 or WP_085937814.1

97. Dihydroneopterin monophosphate dephosphorylase (DNMPPA), EC 3.6.1.-
   Dihydroneopterin monophosphate + H2O -> Dihydroneopterin + Phosphate  (cytosol)
   Genes: WP_085934025.1 or WP_085934603.1 or WP_085935171.1 or WP_085936379.1 or WP_085936569.1 or WP_085936613.1

98. Dihydroneopterin aldolase reversible (DHNPA2r), EC 4.1.2.25
   Dihydroneopterin <-> 6-hydroxymethyl dihydropterin + Glycolaldehyde  (cytosol)
   Genes: WP_085934033.1

99. 6-hydroxymethyl-dihydropterin pyrophosphokinase (HPPK2), EC 2.7.6.3
   6-hydroxymethyl dihydropterin + ATP -> 6-hydroxymethyl-dihydropterin pyrophosphate + AMP + H+  (cytosol)
   Genes: WP_085933492.1

100. GTP cyclohydrolase II (25drapp) (GTPCII2), EC 3.5.4.25
   GTP + 3 H2O -> 2,5-Diamino-6-(ribosylamino)-4-(3H)-pyrimidinone 5'-phosphate + Formate + 2 H+ + Diphosphate  (cytosol)
   Genes: WP_085933114.1

101. Diaminohydroxyphosphoribosylaminopryrimidine deaminase (25drapp) (DHPPDA2), EC 3.5.4.26
   2,5-Diamino-6-(ribosylamino)-4-(3H)-pyrimidinone 5'-phosphate + H+ + H2O -> 5-Amino-6-(5'-phosphoribosylamino)uracil + Ammonium  (cytosol)
   Genes: WP_085933566.1

102. 5-amino-6-(5-phosphoribosylamino)uracil reductase (APRAUR), EC 1.1.1.193
   5-Amino-6-(5'-phosphoribosylamino)uracil + H+ + Nicotinamide adenine dinucleotide phosphate - reduced -> 5-Amino-6-(5'-phosphoribitylamino)uracil + Nicotinamide adenine dinucleotide phosphate  (cytosol)
   Genes: WP_085933566.1

103. Pyrimidine phosphatase (PMDPHT), EC 3.1.3.-
   5-Amino-6-(5'-phosphoribitylamino)uracil + H2O -> 4-(1-D-Ribitylamino)-5-aminouracil + Phosphate  (cytosol)

104. GTP diphosphokinase (GTPDPK), EC 2.7.6.5
   ATP + GTP -> AMP + Guanosine 3'-diphosphate 5'-triphosphate + H+  (cytosol)
   Genes: WP_085932306.1

105. Guanosine 3'-diphosphate 5'-triphosphate 3'-diphosphatase (GDPTPDP), EC 3.1.7.2
   Guanosine 3'-diphosphate 5'-triphosphate + H2O -> GTP + Diphosphate  (cytosol)
   Genes: WP_085932306.1

106. Hydroxymethylpyrimidine kinase (ATP) (HMPK1), EC 2.7.1.49
   4-Amino-5-hydroxymethyl-2-methylpyrimidine + ATP -> 4-Amino-2-methyl-5-phosphomethylpyrimidine + ADP + H+  (cytosol)
   Genes: WP_085932445.1 or WP_085934483.1

107. Lipoyl(octanoyl) transferase (LIPOCT)
   H+ + Octanoyl-ACP (n-C8:0ACP) -> Acyl carrier protein + Octanoate (protein bound)  (cytosol)
   Genes: WP_085932293.1

108. 3-methyl-2-oxobutanoate hydroxymethyltransferase (MOHMT), EC 2.1.2.11
   3-Methyl-2-oxobutanoate + H2O + 5,10-Methylenetetrahydrofolate -> 2-Dehydropantoate + 5,6,7,8-Tetrahydrofolate  (cytosol)
   Genes: WP_085935225.1

109. 2-dehydropantoate 2-reductase (DPR), EC 1.1.1.169
   2-Dehydropantoate + H+ + Nicotinamide adenine dinucleotide phosphate - reduced -> Nicotinamide adenine dinucleotide phosphate + (R)-Pantoate  (cytosol)
   Genes: WP_085933766.1 or WP_085936083.1 or WP_085937123.1

110. Pantothenate synthase (PANTS), EC 6.3.2.1
   Beta-Alanine + ATP + (R)-Pantoate -> AMP + H+ + (R)-Pantothenate + Diphosphate  (cytosol)
   Genes: WP_085931982.1 or WP_085934814.1

111. Pantothenate kinase (PNTK), EC 2.7.1.33
   ATP + (R)-Pantothenate -> D-4'-Phosphopantothenate + ADP + H+  (cytosol)
   Genes: WP_085932870.1 or WP_085934281.1

112. Phosphopantothenate-cysteine ligase (PPNCL2), EC 6.3.2.5
   D-4'-Phosphopantothenate + CTP + L-Cysteine -> N-((R)-4-Phosphopantothenoyl)-L-cysteine + CMP + H+ + Diphosphate  (cytosol)
   Genes: WP_085934629.1

113. Phosphopantothenoylcysteine decarboxylase (PPCDC), EC 4.1.1.36
   N-((R)-4-Phosphopantothenoyl)-L-cysteine + H+ -> CO2 + Pantetheine 4'-phosphate  (cytosol)
   Genes: WP_085934629.1

114. Pantetheine-phosphate adenylyltransferase (PTPATi), EC 2.7.7.3
   ATP + H+ + Pantetheine 4'-phosphate -> Dephospho-CoA + Diphosphate  (cytosol)
   Genes: WP_085933668.1 or WP_085935894.1

115. Dephospho-CoA kinase (DPCOAK), EC 2.7.1.24
   ATP + Dephospho-CoA -> ADP + Coenzyme A + H+  (cytosol)
   Genes: WP_085934618.1

116. NAD diphosphatase (NADDP), EC 3.6.1.9
   H2O + Nicotinamide adenine dinucleotide -> AMP + 2 H+ + NMN  (cytosol)
   Genes: WP_085932064.1 or WP_085933498.1

117. Nicotinamide-nucleotide adenylyltransferase (NMNAT), EC 2.7.7.18
   ATP + H+ + NMN -> Nicotinamide adenine dinucleotide + Diphosphate  (cytosol)
   Genes: WP_085937802.1

118. NAD kinase (NADK), EC 2.7.1.23
   ATP + Nicotinamide adenine dinucleotide -> ADP + H+ + Nicotinamide adenine dinucleotide phosphate  (cytosol)
   Genes: WP_085935640.1

119. NAD nucleosidase (NADN), EC 3.5.1.-
   H2O + Nicotinamide adenine dinucleotide -> ADPribose + H+ + Nicotinamide  (cytosol)

120. Nicotinamidase (NNAM), EC 3.5.1.19
   H2O + Nicotinamide -> Nicotinate + Ammonium  (cytosol)
   Genes: WP_085935041.1 or WP_085935451.1 or WP_085936051.1

121. NAD synthase (nh3) (NADS1), EC 6.3.1.5
   ATP + Deamino-NAD+ + Ammonium -> AMP + H+ + Nicotinamide adenine dinucleotide + Diphosphate  (cytosol)
   Genes: WP_085932225.1

122. Nmn hydrolysis (NMNR), EC 3.1.3.5
   H2O + NMN -> Phosphate + N Ribosylnicotinamide C11H15N2O5  (extracellular space)
   Genes: WP_085933079.1

123. Naphthoate synthase (NPHS), EC 4.1.3.36
   O-Succinylbenzoyl-CoA -> Coenzyme A + 1,4-Dihydroxy-2-naphthoate  (cytosol)
   Genes: WP_085931930.1 or WP_085936963.1

124. Ribosylnicotinamide kinase (RNMK), EC 2.7.1.22
   ATP + N Ribosylnicotinamide C11H15N2O5 -> ADP + H+ + NMN  (cytosol)
   Genes: WP_085938263.1

125. Coproporphyrinogen oxidase (O2 required) (CPPPGO), EC 1.3.3.3
   Coproporphyrinogen III + 2 H+ + O2 -> 2 CO2 + 2 H2O + Protoporphyrinogen IX  (cytosol)
   Genes: WP_085934386.1 or WP_085935037.1

126. Protoporphyrinogen oxidase (aerobic) (PPPGO), EC 1.3.3.4
   1.5 O2 + Protoporphyrinogen IX -> 3 H2O + Protoporphyrin  (cytosol)
   Genes: WP_085935080.1 or WP_085937347.1

127. Oxygen Independent coproporphyrinogen-III oxidase (CPPPGO2), EC 1.3.99.22
   2 S-Adenosyl-L-methionine + Coproporphyrinogen III -> 2 CO2 + 2 5'-Deoxyadenosine + 2 L-Methionine + Protoporphyrinogen IX  (cytosol)
   Genes: WP_085935037.1 or WP_085935180.1

128. Glutamate-1-semialdehyde aminotransferase (G1SAT), EC 5.4.3.8
   L-Glutamate 1-semialdehyde <-> 5-Amino-4-oxopentanoate  (cytosol)
   Genes: WP_085931864.1 or WP_085933676.1 or WP_085934251.1

129. Porphobilinogen synthase (PPBNGS), EC 4.2.1.24
   2 5-Amino-4-oxopentanoate -> H+ + 2 H2O + Porphobilinogen  (cytosol)
   Genes: WP_085933144.1

130. Hydroxymethylbilane synthase (HMBS), EC 4.3.1.8
   H2O + 4 Porphobilinogen -> Hydroxymethylbilane + 4 Ammonium  (cytosol)

131. Uroporphyrinogen-III synthase (UPP3S), EC 4.2.1.75
   Hydroxymethylbilane -> H2O + Uroporphyrinogen III  (cytosol)
   Genes: WP_085934187.1

132. Uroporphyrinogen methyltransferase (UPP3MT), EC 2.1.1.107
   2 S-Adenosyl-L-methionine + Uroporphyrinogen III -> 2 S-Adenosyl-L-homocysteine + Dihydrosirohydrochlorin + H+  (cytosol)
   Genes: WP_085932632.1 or WP_085934187.1 or WP_085934890.1

133. Sirohydrochlorin dehydrogenase (NAD) (SHCHD2), EC 1.3.1.76
   Dihydrosirohydrochlorin + Nicotinamide adenine dinucleotide -> H+ + Nicotinamide adenine dinucleotide - reduced + Sirohydrochlorin  (cytosol)
   Genes: WP_085932632.1 or WP_085934187.1 or WP_085934890.1

134. SHCHD3
   Dihydrosirohydrochlorin + Nicotinamide adenine dinucleotide -> H+ + Nicotinamide adenine dinucleotide - reduced + Sirohydrochlorin 2  (cytosol)
   Genes: WP_085934187.1

135. Uroporphyrinogen decarboxylase (uroporphyrinogen III) (UPPDC1), EC 4.1.1.37
   4 H+ + Uroporphyrinogen III -> 4 CO2 + Coproporphyrinogen III  (cytosol)
   Genes: WP_085935078.1

136. Glutamyl-tRNA reductase (GLUTRR), EC 1.2.1.70
   L-Glutamyl-tRNA(Glu) + H+ + Nicotinamide adenine dinucleotide phosphate - reduced -> L-Glutamate 1-semialdehyde + Nicotinamide adenine dinucleotide phosphate + TRNA (Glu)  (cytosol)

137. Glutamyl-tRNA synthetase (GLUTRS), EC 6.1.1.24
   ATP + L-Glutamate + TRNA (Glu) -> AMP + L-Glutamyl-tRNA(Glu) + Diphosphate  (cytosol)
   Genes: WP_085932244.1 or WP_085932894.1